One subsystem of iCEL1314 (WalhoutLab/eFPA), a genome-scale metabolic model of an organism or community that the file does not name: 17 reactions and 29 genes.

1. RM00344, EC 6.4.1.1
   Pyruvate + ATP + Bicarbonate -> H+ + ADP + Phosphate + Oxaloacetate  (mitochondrion)
   Genes: pyc-1

2. RM00351, EC 2.3.3.1
   Acetyl-CoA + H2O + Oxaloacetate -> CoA + H+ + Citrate  (mitochondrion)
   Genes: cts-1

3. RMC0001, EC 4.2.1.3
   Citrate <-> Isocitrate  (mitochondrion)
   Genes: aco-2

4. RM00267, EC 1.1.1.42
   Isocitrate + NADP+ -> CO2 + 2-Oxoglutarate + NADPH  (mitochondrion)
   Genes: idh-1 or idh-2

5. RMC0003, EC 1.2.4.2, 2.3.1.61, 1.8.1.4
   CoA + NAD+ + 2-Oxoglutarate -> CO2 + NADH + Succinyl-CoA  (mitochondrion)
   Genes: (ogdh-1 and ogdh-2) and dlst-1 and dld-1

6. RM00432, EC 6.2.1.4
   CoA + GTP + Succinate <-> Phosphate + Succinyl-CoA + GDP  (mitochondrion)
   Genes: (sucl-1 or sucl-2) and sucg-1

7. RM00405, EC 6.2.1.5
   CoA + ATP + Succinate <-> ADP + Phosphate + Succinyl-CoA  (mitochondrion)
   Genes: (sucl-1 or sucl-2) and suca-1

8. RM00709, EC 1.1.1.41
   NAD+ + Isocitrate -> CO2 + NADH + 2-Oxoglutarate  (mitochondrion)
   Genes: idha-1 and idhb-1 and (idhg-1 or idhg-2)

9. RM00342, EC 1.1.1.37
   NAD+ + L-Malate <-> NADH + H+ + Oxaloacetate  (mitochondrion)
   Genes: mdh-1 or mdh-2

10. RC00352, EC 2.3.3.8
   ATP + CoA + Citrate -> ADP + Phosphate + Oxaloacetate + Acetyl-CoA  (cytosol)
   Genes: acly-2 or acly-1

11. RC00342, EC 1.1.1.37
   NAD+ + L-Malate <-> H+ + NADH + Oxaloacetate  (cytosol)
   Genes: mdh-1

12. RCC0001, EC 4.2.1.3
   Citrate <-> Isocitrate  (cytosol)
   Genes: aco-1

13. RC00267, EC 1.1.1.42
   NADP+ + Isocitrate -> CO2 + NADPH + 2-Oxoglutarate  (cytosol)
   Genes: idh-1

14. RM01082, EC 4.2.1.2
   L-Malate <-> H2O + Fumarate  (mitochondrion)
   Genes: fum-1

15. RMC0183, EC 1.3.5.4
   Fumarate + Rhodoquinonol-9 -> Succinate + Rhodoquinone-9  (mitochondrion)
   Genes: F48E8.3

16. RM02164, EC 1.3.5.1
   Succinate + Ubiquinone -> Ubiquinol + Fumarate  (mitochondrion)
   Genes: ((sdha-1 or sdha-2) and sdhb-1) and mev-1 and sdhd-1

17. RC01082, EC 4.2.1.2
   L-Malate <-> H2O + Fumarate  (cytosol)
   Genes: fum-1

Genes: pyc-1, cts-1, acly-2, acly-1, aco-1, aco-2, idh-1, idh-2, idha-1, idhb-1, idhg-1, idhg-2, ogdh-1, ogdh-2, dlst-1, dld-1, sucl-1, sucl-2, sucg-1, suca-1, sdha-1, sdha-2, sdhb-1, mev-1, sdhd-1, fum-1, mdh-1, mdh-2, F48E8.3

Subsystem: Citrate cycle (TCA cycle)